GCA_006742065.1 (dienerlab/2026_strain_course): D-galactarate degradation II
Organism: an organism or community that the file does not name
3 reactions and 4 genes.

- D-Mucic acid => H2O + 5-Dehydro-4-deoxy-D-glucarate in the cytosol. galactarate hydro-lyase (5-dehydro-4-deoxy-D-glucarate-forming) (EC 4.2.1.42), encoded by AP019716_1_1530.
- H+ + 5-Dehydro-4-deoxy-D-glucarate => H2O + CO2 + 2,5-Dioxopentanoate in the cytosol. 5-Dehydro-4-deoxy-D-glucarate hydro-lyase (decarboxylating) (EC 4.2.1.41), no gene assigned.
- H2O + NADP + 2,5-Dioxopentanoate <=> 2 H+ + NADPH + 2-Oxoglutarate in the cytosol. 2,5-dioxopentanoate:NADP+ 5-oxidoreductase (EC 1.2.1.3), encoded by AP019716_1_1347 or AP019716_1_2358 or AP019716_1_3417.

Genes: AP019716_1_1347, AP019716_1_2358, AP019716_1_3417, AP019716_1_1530